Pathway: Homologous recombination - Acidovorax sp. JMULE5
KEGG pathway aciv03440
Organism: Acidovorax sp. JMULE5 (Prokaryotes > Bacteria > Betaproteobacteria > Acidovorax)
Genes are placed on KEGG's reference pathway by orthology. The organism may not use every step.
Only part of this genome's gene assignments is listed here.
Class: Genetic Information Processing > Replication and repair

Homologous recombination (HR) is essential for the accurate repair of DNA double-strand breaks (DSBs), potentially lethal lesions. HR takes place in the late S-G2 phase of the cell cycle and involves the generation of a single-stranded region of DNA, followed by strand invasion, formation of a Holliday junction, DNA synthesis using the intact strand as a template, branch migration and resolution. It is investigated that RecA/Rad51 family proteins play a central role. The breast cancer susceptibility protein Brca2 and the RecQ helicase BLM (Bloom syndrome mutated) are tumor suppressors that maintain genome integrity, at least in part, through HR.

Genes
pnp (EXV95_09175): polyribonucleotide nucleotidyltransferase [K00962; EC 2.7.7.8]
ruvC (EXV95_12040): crossover junction endodeoxyribonuclease RuvC [K01159; EC 3.1.21.10]
dnaB (EXV95_09375): replicative DNA helicase [K02314; EC 5.6.2.3]
EXV95_08335: DNA primase [K02316; EC 2.7.7.101]
polA (EXV95_10040): DNA polymerase I [K02335; EC 2.7.7.7]
EXV95_16525: 3'-5' exonuclease [K02342; EC 2.7.7.7]
priB (EXV95_09390): primosomal replication protein N [K02686]
ssb (EXV95_15840): single-strand DNA-binding protein [K03111]
ruvB (EXV95_20105): holliday junction DNA helicase RuvB [K03551; EC 5.6.2.4]
recA (EXV95_15395): recombination protein RecA [K03553]
recX (EXV95_15400): regulatory protein [K03565]
recO (EXV95_09565): DNA repair protein RecO (recombination protein O) [K03584]
recQ (EXV95_17425): ATP-dependent DNA helicase RecQ [K03654; EC 5.6.2.4]
recG (EXV95_14110): ATP-dependent DNA helicase RecG [K03655; EC 5.6.2.4]
priA (EXV95_13510): primosomal protein N' (replication factor Y) (superfamily II helicase) [K04066; EC 5.6.2.4]
recJ (EXV95_23375): single-stranded-DNA-specific exonuclease [K07462; EC 3.1.-.-]
